# Cardiolipin Biosynthesis CL(15:0/i-16:0/19:0/i-22:0) (SMP0279568)

Organism: Mus musculus
Category: Metabolite Pathway / Metabolic

## Summary
Cardiolipin (CL) is an important component of the inner mitochondrial membrane where it constitutes about 20% of the total lipid composition. It is essential for the optimal function of numerous enzymes that are involved in mitochondrial energy metabolism (Wikipedia). Cardiolipin biosynthesis occurs mainly in the mitochondria, but there also exists an alternative synthesis route for CDP-diacylglycerol that takes place in the endoplasmic reticulum. This second route may supplement this pathway. All membrane-localized enzymes are coloured dark green in the image. First, dihydroxyacetone phosphate (or glycerone phosphate) from glycolysis is used by the cytosolic enzyme glycerol-3-phosphate dehydrogenase [NAD(+)] to synthesize sn-glycerol 3-phosphate. Second, the mitochondrial outer membrane enzyme glycerol-3-phosphate acyltransferase esterifies an acyl-group to the sn-1 position of sn-glycerol 3-phosphate to form 1-acyl-sn-glycerol 3-phosphate (lysophosphatidic acid or LPA). Third, the enzyme 1-acyl-sn-glycerol-3-phosphate acyltransferase converts LPA into phosphatidic acid (PA or 1,2-diacyl-sn-glycerol 3-phosphate) by esterifying an acyl-group to the sn-2 position of the glycerol backbone. PA is then transferred to the inner mitochondrial membrane to continue cardiolipin synthesis. Fourth, magnesium-dependent phosphatidate cytidylyltransferase catalyzes the conversion of PA into CDP-diacylglycerol. Fifth, CDP-diacylglycerol--glycerol-3-phosphate 3-phosphatidyltransferase synthesizes phosphatidylglycerophosphate (PGP). Sixth, phosphatidylglycerophosphatase and protein-tyrosine phosphatase dephosphorylates PGP to form phosphatidylglycerol (PG). Last, cardiolipin synthase catalyzes the synthesis of cardiolipin by transferring a phosphatidyl group from a second CDP-diacylglycerol to PG. It requires a divalent metal cation cofactor.

## References
PMID 3027100, PMID 3755721, PMID 3015943, PMID 1721057, PMID 16682971, PMID 16141072